A KEGG organism pathway
Organism: Enterobacter sp. HK169 (Prokaryotes > Bacteria > Enterobacteria > Enterobacter)
Derived from the reference map by orthology, which does not show that the pathway is active here.
Only part of this genome's gene assignments is listed here.

Genes
* ppiA (EnteroDNA1_02425): peptidyl-prolyl cis-trans isomerase A (cyclophilin A) [K03767; EC 5.2.1.8]

This pathway is Viral life cycle - HIV-1 - Enterobacter sp. HK169.
KEGG pathway enhk03250
Class: Genetic Information Processing > Information processing in viruses
